AGORA2 Escherichia coli 53638: Plant polysaccharide degradation
Organism: Escherichia coli 53638
6 reactions and 5 genes.

- Apigenin 7-O-beta-D-glucoside + UDP-apiose <=> Apigenin 7-O-[beta-D-apiosyl-(1->2)-beta-D-glucoside] + H+ + UDP in the cytosol. UDP-apiose:apigenin 7-O-beta-D-glucoside 2-O-beta-D-apiofuranosyltransferase, encoded by EC53638_RS04535.
- L-arabinose + ATP <=> ADP + beta-L-Arabinose 1-phosphate in the cytosol. ATP:L-arabinose 1-phosphotransferase, encoded by EC53638_RS09580 or WP_000144073.1.
- H2O + Melibiose => D-Galactose + D-glucose in the cytosol. a-galactosidase (melibiose) (EC 3.2.1.22), encoded by EC53638_RS08180.
- H2O + Stachyose <=> D-Galactose + Raffinose in the cytosol. a-galactosidase (stachyose) (EC 3.2.1.22), encoded by EC53638_RS08180.
- H2O + Raffinose => D-Galactose + Sucrose in the cytosol. Raffinose galactohydrolase (EC 3.2.1.22), encoded by EC53638_RS08180.
- H2O + Sucrose => D-Fructose + D-glucose in the cytosol. sucrose hydrolyzing enzyme (EC 3.2.1.26), encoded by EC53638_RS02950.